One subsystem of AGORA2 Bacillus cereus BAG2X1 1, a genome-scale metabolic model of Bacillus cereus BAG2X1 1, version 2.01: 11 reactions and 24 genes.

1. S-Alkyl-L-cysteine S-oxide alkyl-sulfenate-lyase
   S-Alkyl-L-cysteine S-oxide <-> 2-aminoacrylic acid + Alkyl sulfenate  (cytosol)
   Genes: WP_001175854.1 or WP_000122288.1 or ICU_RS05750 or WP_001201923.1 or ICU_RS02730

2. Adenosine phosphosulfate reductase (Menaquinol), EC 1.8.4.8
   Menaquinol 8 + Phosphoadenosine phosphosulfate -> 2 H+ + Menaquinone 8 + adenosine 3,5-bismonophosphate(4-) + Sulfite  (cytosol)
   Genes: 1053179.3.3473_12.peg

3. Sulfite reductase (ferredoxin), EC 1.8.7.1
   3 Oxidized ferredoxin + 3 H2O + Hydrogen sulfide <-> 3 Reduced ferredoxin + 2 H+ + Sulfite  (cytosol)
   Genes: ICU_RS17120

4. sulfite reductase (NADPH2), EC 1.8.1.2
   5 H+ + 3 NADPH + Sulfite -> 3 H2O + Hydrogen sulfide + 3 NADP+  (cytosol)
   Genes: 1053179.3.677_15.peg

5. Thiosulfate thiol sulfurtransferase
   2 Reduced glutathione + thiosulfate(2-) <-> Oxidized glutathione + Hydrogen sulfide + Sulfite  (cytosol)
   Genes: WP_001020758.1 or WP_000439898.1 or WP_000973785.1 or ICU_RS04910 or ICU_RS05075

6. thiol-containing-reductant:hydroperoxide oxidoreductase
   2 Aryl thiol + Hydroperoxide <-> H2O + alcohol + Oxidized thiol-containing reductant (R-S-S-R)  (cytosol)
   Genes: WP_000633713.1 or WP_000924422.1

7. 2-mercaptoethanesulfonate,acetoacetate:NADP+ oxidoreductase
   Acetoacetate + Coenzyme M + NADP+ <-> CO2 + NADPH + 2-(2-Oxopropylthio)ethanesulfonate  (cytosol)
   Genes: WP_001288074.1

8. S-Methyl-3-phospho-1-thio-D-glycerate phosphohydrolase
   H2O + S-Methyl-3-phospho-1-thio-D-glycerate <-> H+ + S-Methyl-1-thio-D-glycerate + phosphate  (cytosol)
   Genes: WP_002095685.1 or ICU_RS14060

9. Sulfoacetaldehyde acetyltransferase, EC 2.3.3.15
   phosphate + Sulfoacetaldehyde -> Acetyl phosphate + H+ + Sulfite  (cytosol)
   Genes: ICU_RS13600

10. AMP,sulfite:thioredoxin-disulfide oxidoreductase(adenosine-5-phosphosulfate-forming), EC 1.8.4.10
   H2O + Phosphoadenosine phosphosulfate + Reduced thioredoxin -> AMP + 2 H+ + phosphate + Sulfite + Oxidized thioredoxin  (cytosol)
   Genes: ICU_RS17135 and ICU_RS17135

11. Thioredoxin reductase (EC 1.8.1.9)
   H+ + NADPH + Oxidized thioredoxin <-> NADP+ + Reduced thioredoxin  (cytosol)
   Genes: ICU_RS21965 or ICU_RS16775 or ICU_RS01745 or ICU_RS02630

Subsystem: Sulfur metabolism